KBase model GCF_000512735.1: Alternate Carbon Metabolism
Organism: Thermocrinis ruber
4 reactions and 2 genes.
The model file names no subsystems; reactions are grouped by the subsystem or pathway that their identifiers have in BiGG, VMH, KEGG or MetaCyc, so a group may be only a fragment of its pathway.

- Glycolate + Ubiquinone-8 ⇌ Glyoxalate + Ubiquinol-8 in the cytosol. Glycolate oxidase, encoded by THERU_RS03920.
- Glycolate + Menaquinone 8 → Glyoxalate + Menaquinol 8 in the cytosol. Glycolate oxidase, encoded by THERU_RS03920.
- Glycolate + 2-Demethylmenaquinone 8 → Glyoxalate + 2-Demethylmenaquinol 8 in the cytosol. Glycolate oxidase, encoded by THERU_RS03920.
- Maltose + Maltohexaose ⇌ D-Glucose + Maltoheptaose in the cytosol. Amylomaltase (maltohexaose) (EC 2.4.1.25), encoded by THERU_RS07195.

Genes: THERU_RS03920, THERU_RS07195